NADPH to cytochrome c oxidase via plastocyanin in an organism or community that the file does not name
Subsystem of ccme_p (ZOROLOLO/Chroococcidiopsis_GEM), a genome-scale metabolic model of an organism or community that the file does not name. It holds 7 reactions and 4 genes.

1. Ferredoxin:NADP+ oxidoreductase (rxn05937_c0), EC 1.18.1.2
   H+ + NADP + 2 Reducedferredoxin => NADPH + 2 Oxidizedferredoxin  (cytosol)
   Genes: NZ_CP083761_1_798

2. Plastoquinol:oxidized-plastocyanin oxidoreductase (rxn06495_c0), EC 7.1.1.6
   Plastoquinol-1 + 2 Oxidized plastocyanin <=> 2 H+ + Plastoquinone + 2 Reduced plastocyanin  (cytosol)
   Genes: NZ_CP083761_1_3273

3. Plastoquinol:oxidized-plastocyanin oxidoreductase (rxn11995_c0), EC 7.1.1.6
   Plastoquinol-1 + 2 Oxidized plastocyanin => 2 H+ + 2 Reduced plastocyanin + Plastoquinone-1  (cytosol)
   Genes: NZ_CP083761_1_3273

4. Plastoquinol:oxidized-plastocyanin oxidoreductase (rxn12059_c0), EC 7.1.1.6
   2 Oxidized plastocyanin + Plastoquinol-9 => 2 H+ + 2 Reduced plastocyanin + Plastoquinone A  (cytosol)
   Genes: NZ_CP083761_1_3273

5. plastoquinol-plastocyanin reductase (rxn20595_c0), EC 7.1.1.6
   2 H+ [cytosol] + 2 Oxidized-Plastocyanins [cytosol] + (all-E)-2,3-dimethyl-5-(3,7,11,15,19,23,27,31,35-nonamethyl-2,6,10,14,18,22,26,30,34-hexatricontanonaenyl)-1,4-benzenediol [cytosol] => 4 H+ [extracellular space] + (all-E)-2,3-dimethyl-5-(3,7,11,15,19,23,27,31,35-nonamethyl-2,6,10,14,18,22,26,30,34-hexatricontanonaenyl)-2,5-cyclohexadiene-1-4-dione [cytosol] + 2 Plastocyanin-Reduced [cytosol]
   Genes: NZ_CP083761_1_3273

6. cytochrome c oxidase Complex IV (rxn35347_c0), EC 7.1.1.9
   8 H+ [cytosol] + O2 [cytosol] + 4 Cytochrome c2+ [cytosol] => 2 H2O [cytosol] + 4 H+ [extracellular space] + 4 Cytochrome c3+ [cytosol]
   Genes: NZ_CP083761_1_1858 and NZ_CP083761_1_1859

7. plastoquinol-plastocyanin reductase (rxn37613_c0), EC 7.1.1.6
   2 Oxidized-Plastocyanins + plastoquinol A => 4 H+ + Plastoquinone A + 2 Plastocyanin-Reduced  (cytosol)
   Genes: NZ_CP083761_1_3273